One subsystem of AGORA2 Staphylococcus epidermidis NIHLM023, a genome-scale metabolic model of Staphylococcus epidermidis NIHLM023, version 2.01: 29 reactions and 47 genes.

- Aminoacetaldehyde + H2O + NAD+ ⇌ Glycine + 2 H+ + NADH in the cytosol. aldehyde dehydrogenase (aminoacetaldehyde, nad[c]) (EC 1.2.1.3), encoded by WP_002475118.1 or WP_002447113.1 or HMPREF9983_RS02795 or WP_002475465.1 or HMPREF9983_RS01845 or WP_002490522.1.
- Acyl coenzyme A + H2O ⇌ R total + CoA + 2 H+ in the cytosol. Acyl-CoA hydrolase, encoded by HMPREF9983_RS03000.
- (R)-Acetoin + NAD+ → Diacetyl + H+ + NADH in the cytosol. acetoin dehydrogenase (EC 1.1.1.5), encoded by HMPREF9983_RS09330.
- (R)-Acetoin ⇌ (S)-Acetoin in the cytosol. (R)-Acetoin racemase, encoded by WP_002446262.1 or HMPREF9983_RS05710.
- NAD+ + (S)-2-Hydroxyglutarate ⇌ 2-Oxoglutarate + H+ + NADH in the cytosol. (S)-alpha-hydroxyglutarate dehydrogenase, encoded by WP_002499854.1.
- CO2 + NADH + Succinyl-CoA → 2-Oxoglutarate + CoA + NAD+ in the cytosol. 2-Oxogluterate synthase (EC 1.2.4.2, 1.8.1.4, 2.3.1.61), encoded by HMPREF9983_RS08580 or HMPREF9983_RS08585.
- D-Glyceraldehyde + H+ + NADH ⇌ Glycerol + NAD+ in the cytosol. alcohol dehydrogenase (glycerol) (EC 1.1.1.1), encoded by WP_002447093.1 or HMPREF9983_RS01125 or HMPREF9983_RS04075 or WP_002499635.1.
- glycerone + Phosphoenolpyruvate → Dihydroxyacetone phosphate + Pyruvate in the cytosol. Dihydroxyacetone phosphotransferase (EC 2.7.1.121), encoded by HMPREF9983_RS09015 or HMPREF9983_RS09015 or HMPREF9983_RS09010 or HMPREF9983_RS09005.
- 2-Oxobutanoate + H+ + Pyruvate → (S)-2-Aceto-2-hydroxybutanoate + CO2 in the cytosol. 2-aceto-2-hydroxybutanoate synthase (EC 2.2.1.6), encoded by WP_002447054.1 or EQW00_RS04440 [WP_001830009.1].
- D-lactate + NAD+ ⇌ H+ + NADH + Pyruvate in the cytosol. D-Lactate Dehydrogenase (EC 1.1.1.28), encoded by (HMPREF9983_RS04460 or HMPREF9983_RS04250) or (HMPREF9983_RS04460 or HMPREF9983_RS04250).
- CoA + Pyruvate → Acetyl-CoA + Formate in the cytosol. pyruvate formate lyase (EC 2.3.1.54), encoded by HMPREF9983_RS08905 or HMPREF9983_RS08910.
- Acetaldehyde + CoA + NAD+ ⇌ Acetyl-CoA + H+ + NADH in the cytosol. acetaldehyde dehydrogenase (acetylating) (EC 1.2.1.10), encoded by HMPREF9983_RS04075.
- Acetyl-CoA + Carboxybiotin-carboxyl-carrier protein → Holocarboxylase (biotin covalent bound to Lys residue of apoC) + Malonyl-CoA in the cytosol. Acetyl-CoA:carbon-dioxide ligase (ADP-forming) (EC 6.4.1.2), encoded by HMPREF9983_RS06370 and HMPREF9983_RS06365.
- Acetyl-CoA + phosphate ⇌ Acetyl phosphate + CoA in the cytosol. phosphotransacetylase (EC 2.3.1.8), encoded by HMPREF9983_RS02500 or WP_002445772.1.
- Acetate + ATP ⇌ Acetyl phosphate + ADP in the cytosol. acetate kinase (EC 2.7.2.1), encoded by HMPREF9983_RS06315 or WP_002446672.1.
- Acetyl phosphate + H2O → Acetate + H+ + phosphate in the cytosol. acylphosphatase (2) (EC 3.6.1.7), encoded by HMPREF9983_RS08640.
- Acetate + Diphosphate → Acetyl phosphate + phosphate in the cytosol. Pyrophosphate:acetate phosphotransferase, encoded by HMPREF9983_RS08975 or WP_002446871.1.
- H2O + Pyruvate + Ubiquinone-8 → Acetate + CO2 + Ubiquinol-8 in the cytosol. pyruvate oxidase (EC 1.2.2.2), encoded by HMPREF9983_RS04340 or HMPREF9983_RS04340.
- H+ + Pyruvate → Acetaldehyde + CO2 in the cytosol. pyruvate decarboxylase (EC 4.1.1.1), encoded by (WP_002490421.1 or HMPREF9983_RS09390) or (WP_002490421.1 or HMPREF9983_RS09390).
- H+ + O2 + phosphate + Pyruvate → Acetyl phosphate + CO2 + Hydrogen peroxide in the cytosol. pyruvate oxidase (EC 1.2.3.3), encoded by WP_002447089.1.
- H2O + (R)-S-lactoylglutathionate(1-) → Reduced glutathione + H+ + D-lactate in the cytosol. Hydroxyacylglutathione Hydrolase (EC 3.1.2.6), encoded by HMPREF9983_RS07965 or WP_002446535.1.
- 2 Ferricytochrome c + D-lactate → 2 Ferrocytochrome C + 2 H+ + Pyruvate in the cytosol. D-Lactate dehydrogenase irreversible (EC 1.1.2.4, 1.1.2.5), encoded by HMPREF9983_RS04250 or HMPREF9983_RS04460.
- D-lactate + Ubiquinone-8 → Pyruvate + Ubiquinol-8 in the cytosol. D-lactate dehydrogenase (EC 1.1.2.4), encoded by HMPREF9983_RS04250 or HMPREF9983_RS04460.
- H2O + (S)-lactaldehyde + NAD+ → 2 H+ + L-lactate + NADH in the cytosol. Lactaldehyde Dehydrogenase (EC 1.2.1.22), encoded by HMPREF9983_RS04470 or HMPREF9983_RS04490.
- L-lactate → Acetaldehyde + Formate in the cytosol. S lactate acetaldehyde lyase formate forming, encoded by HMPREF9983_RS01770.
- 2 Ferricytochrome c + L-lactate → 2 Ferrocytochrome C + 2 H+ + Pyruvate in the cytosol. L-Lactate dehydrogenase, irreversible, encoded by HMPREF9983_RS09820 or WP_002490664.1.
- L-lactate + Ubiquinone-8 → Pyruvate + Ubiquinol-8 in the cytosol. L-Lactate dehydrogenase (ubiquinone) (EC 1.1.2.3), encoded by HMPREF9983_RS09820 or WP_002490664.1.
- L-lactate + Menaquinone 8 → Menaquinol 8 + Pyruvate in the cytosol. L-Lactate dehydrogenase (menaquinone) (EC 1.1.2.3), encoded by HMPREF9983_RS09820 or WP_002490664.1.
- L-malate + NADP+ → CO2 + NADPH + Pyruvate in the cytosol. Malic Enzyme (NADP) (EC 1.1.1.40), encoded by HMPREF9983_RS06360.

Genes: WP_002475118.1, WP_002447113.1, HMPREF9983_RS02795, WP_002475465.1, HMPREF9983_RS01845, WP_002490522.1, HMPREF9983_RS04075, HMPREF9983_RS06370, HMPREF9983_RS06365, WP_002447054.1, EQW00_RS04440, HMPREF9983_RS06315, WP_002446672.1, HMPREF9983_RS03000, HMPREF9983_RS09330, WP_002446262.1, HMPREF9983_RS05710, HMPREF9983_RS08640, WP_002499854.1, HMPREF9983_RS08580, HMPREF9983_RS08585, WP_002447093.1, HMPREF9983_RS01125, WP_002499635.1, HMPREF9983_RS09015, HMPREF9983_RS09010, HMPREF9983_RS09005, HMPREF9983_RS04250, HMPREF9983_RS04460, HMPREF9983_RS07965, WP_002446535.1, HMPREF9983_RS01770, HMPREF9983_RS04470, HMPREF9983_RS04490, HMPREF9983_RS09820, WP_002490664.1, HMPREF9983_RS06360, HMPREF9983_RS08905, HMPREF9983_RS08910, HMPREF9983_RS04340, HMPREF9983_RS08975, WP_002446871.1, HMPREF9983_RS02500, WP_002445772.1, WP_002490421.1, HMPREF9983_RS09390, WP_002447089.1

Subsystem: Pyruvate metabolism